The Consensus Genome-Scale Metabolic Model of Yeast (hongzhonglu/digital_cell_course): Transport [c, m]
Organism: Saccharomyces cerevisiae S288C
100 reactions and 21 genes.

reaction | equation | compartment | EC | gene rule | PMID
3-hexaprenyl-4,5-dihydroxybenzoate transport | 3-hexaprenyl-4,5-dihydroxybenzoic acid [cytoplasm] <-> 3-hexaprenyl-4,5-dihydroxybenzoic acid [mitochondrion] | several | - | - | 11583838
ADP/ATP transporter | ADP [cytoplasm] + ATP [mitochondrion] <-> ADP [mitochondrion] + ATP [cytoplasm] | several | - | PET9 or AAC3 or AAC1 | 22672422, 7003152, 14998997
citrate transport | citrate [cytoplasm] + phosphoenolpyruvate [mitochondrion] <-> citrate [mitochondrion] + phosphoenolpyruvate [cytoplasm] | several | - | CTP1 | -
citrate transport | (S)-malate [mitochondrion] + citrate [cytoplasm] <-> (S)-malate [cytoplasm] + citrate [mitochondrion] | several | - | CTP1 | -
oxoglutarate/malate exchange | (S)-malate [cytoplasm] + 2-oxoglutarate [mitochondrion] -> (S)-malate [mitochondrion] + 2-oxoglutarate [cytoplasm] | several | - | ODC2 or ODC1 | 16844075
2-oxoadipate and 2-oxoglutarate transport | 2-oxoadipic acid [mitochondrion] + 2-oxoglutarate [cytoplasm] <-> 2-oxoadipic acid [cytoplasm] + 2-oxoglutarate [mitochondrion] | several | - | ODC2 or ODC1 | 16844075, 11013234
coenzyme A transport | CoA [cytoplasm] -> CoA [mitochondrion] | several | - | LEU5 | 11158296
D-lactate transport | (R)-lactate [cytoplasm] + H+ [cytoplasm] -> (R)-lactate [mitochondrion] + H+ [mitochondrion] | several | - | - | 14871487
D-lactate/pyruvate antiport | (R)-lactate [cytoplasm] + pyruvate [mitochondrion] <-> (R)-lactate [mitochondrion] + pyruvate [cytoplasm] | several | - | - | 14871487
iron (II) transport | iron(2+) [cytoplasm] -> iron(2+) [mitochondrion] | several | - | MRS3 or MRS4 | 9660806
isopentenyl diphosphate transport | isopentenyl diphosphate [cytoplasm] <-> isopentenyl diphosphate [mitochondrion] | several | - | - | 11583838
L-glutamate transport | L-glutamate [cytoplasm] -> L-glutamate [mitochondrion] | several | - | AGC1 | 14622413
NAD transport | NAD [cytoplasm] -> NAD [mitochondrion] | several | - | YEA6 or YIA6 | 16291748, 9169870
ornithine transport | H+ [cytoplasm] + ornithine [mitochondrion] -> H+ [mitochondrion] + ornithine [cytoplasm] | several | - | ORT1 | 10428783
pentaprenyl diphosphate transport | pentaprenyl diphosphate [cytoplasm] <-> pentaprenyl diphosphate [mitochondrion] | several | - | - | 11583838
phosphate transport | H+ [cytoplasm] + phosphate [cytoplasm] -> H+ [mitochondrion] + phosphate [mitochondrion] | several | - | PIC2 or MIR1 | -
succinate-fumarate transport | fumarate [mitochondrion] + succinate [cytoplasm] -> fumarate [cytoplasm] + succinate [mitochondrion] | several | - | SFC1 | 9395087
2-dehydro-3-deoxy-D-arabino-heptonate7-phohsphate transport | 7-phospho-2-dehydro-3-deoxy-D-arabino-heptonic acid [cytoplasm] <-> 7-phospho-2-dehydro-3-deoxy-D-arabino-heptonic acid [mitochondrion] | several | - | - | -
2-dehydropantoate transport | 2-dehydropantoate [cytoplasm] <-> 2-dehydropantoate [mitochondrion] | several | - | - | -
2-isopropylmalate transport | 2-isopropylmalate [cytoplasm] <-> 2-isopropylmalate [mitochondrion] | several | - | OAC1 | -
2-methyl-1-butanol transport | 2-methylbutanol [cytoplasm] <-> 2-methylbutanol [mitochondrion] | several | - | - | -
2-methylbutanal transport | 2-methylbutanal [cytoplasm] <-> 2-methylbutanal [mitochondrion] | several | - | - | -
2-methylpropanal transport | isobutyraldehyde [cytoplasm] <-> isobutyraldehyde [mitochondrion] | several | - | - | -
2-oxobutanoate transporter | 2-oxobutanoate [cytoplasm] <-> 2-oxobutanoate [mitochondrion] | several | - | AQR1 or JEN1 | -
2-phenylethanol transport | 2-phenylethanol [mitochondrion] <-> 2-phenylethanol [cytoplasm] | several | - | - | -
3-carboxy-4-methyl-2-oxopentanoate transport | (2S)-2-isopropyl-3-oxosuccinate [cytoplasm] <-> (2S)-2-isopropyl-3-oxosuccinate [mitochondrion] | several | - | - | -
3-methyl-2-oxopentanoate transport | (S)-3-methyl-2-oxopentanoate [cytoplasm] <-> (S)-3-methyl-2-oxopentanoate [mitochondrion] | several | - | - | -
3-methylbutanal transport | 3-methylbutanal [cytoplasm] <-> 3-methylbutanal [mitochondrion] | several | - | - | -
3-octaprenyl-4-hydroxybenzoate transport | 3-hexaprenyl-4-hydroxybenzoic acid [cytoplasm] <-> 3-hexaprenyl-4-hydroxybenzoic acid [mitochondrion] | several | - | - | -
4-aminobenzoate transport | 4-aminobenzoate [cytoplasm] <-> 4-aminobenzoate [mitochondrion] | several | - | - | -
4-aminobutanal transport | 4-aminobutanal [cytoplasm] <-> 4-aminobutanal [mitochondrion] | several | - | - | -
4-aminobutyrate transport | gamma-aminobutyrate [cytoplasm] <-> gamma-aminobutyrate [mitochondrion] | several | - | - | -
4-hydroxy-2-oxoglutarate transport | 4-hydroxy-2-oxoglutarate [cytoplasm] <-> 4-hydroxy-2-oxoglutarate [mitochondrion] | several | - | - | -
4-hydroxybenzoate transport | 4-hydroxybenzoate [cytoplasm] <-> 4-hydroxybenzoate [mitochondrion] | several | - | - | -
5-aminolevulinate transport | 5-aminolevulinate [cytoplasm] <-> 5-aminolevulinate [mitochondrion] | several | - | - | -
acetaldehyde transport | acetaldehyde [mitochondrion] <-> acetaldehyde [cytoplasm] | several | - | - | -
adenine transport | adenine [cytoplasm] <-> adenine [mitochondrion] | several | - | - | -
CO2 transport | CO2 [cytoplasm] <-> CO2 [mitochondrion] | several | - | - | -
D-erythrose 4-phosphate transport | D-erythrose 4-phosphate [cytoplasm] <-> D-erythrose 4-phosphate [mitochondrion] | several | - | - | -
dhnpt transport | 7,8-dihydroneopterin [cytoplasm] <-> 7,8-dihydroneopterin [mitochondrion] | several | - | - | -
dihydrofolate transport | dihydrofolic acid [cytoplasm] <-> dihydrofolic acid [mitochondrion] | several | - | - | -
dihydropteroate transport | 7,8-dihydropteroate [cytoplasm] <-> 7,8-dihydropteroate [mitochondrion] | several | - | - | -
dihydroxyacetone phosphate transport | dihydroxyacetone phosphate [mitochondrion] <-> dihydroxyacetone phosphate [cytoplasm] | several | - | - | 22672422
ethanol transport, mitochondrial | ethanol [cytoplasm] <-> ethanol [mitochondrion] | several | - | - | -
farnesyl diphosphate transport | farnesyl diphosphate [cytoplasm] <-> farnesyl diphosphate [mitochondrion] | several | - | - | -
formate transport | formate [mitochondrion] -> formate [cytoplasm] | several | - | - | -
glycerol-3-phosphate shuttle | glycerol 3-phosphate [cytoplasm] <-> glycerol 3-phosphate [mitochondrion] | several | - | - | 22672422
glycine transport | L-glycine [cytoplasm] <-> L-glycine [mitochondrion] | several | - | YMC1 | -
glycoaldehyde transport | glycolaldehyde [cytoplasm] <-> glycolaldehyde [mitochondrion] | several | - | - | -
guanine transport | guanine [cytoplasm] <-> guanine [mitochondrion] | several | - | - | -
guanosine transport | guanosine [cytoplasm] -> guanosine [mitochondrion] | several | - | - | -
hydroxymethylglutaryl-CoA transport | 3-hydroxy-3-methylglutaryl-CoA [cytoplasm] <-> 3-hydroxy-3-methylglutaryl-CoA [mitochondrion] | several | - | - | -
indole-3-acetaldehyde transport | indol-3-ylacetaldehyde [cytoplasm] <-> indol-3-ylacetaldehyde [mitochondrion] | several | - | - | -
indole-3-acetate transport | indole-3-acetate [cytoplasm] <-> indole-3-acetate [mitochondrion] | several | - | - | -
isoamyl alcohol transport | isoamylol [cytoplasm] <-> isoamylol [mitochondrion] | several | - | - | -
isobutyl alcohol transport | isobutanol [cytoplasm] <-> isobutanol [mitochondrion] | several | - | - | -
L-alanine transport | L-alanine [mitochondrion] -> L-alanine [cytoplasm] | several | - | - | -
L-erythro-4-hydroxyglutamate transport | erythro-4-hydroxy-L-glutamic acid [cytoplasm] <-> erythro-4-hydroxy-L-glutamic acid [mitochondrion] | several | - | - | -
L-isoleucine transport | L-isoleucine [mitochondrion] -> L-isoleucine [cytoplasm] | several | - | - | -
L-proline transport | L-proline [cytoplasm] <-> L-proline [mitochondrion] | several | - | - | -
NH3 transport | ammonium [cytoplasm] <-> ammonium [mitochondrion] | several | - | - | -
O2 transport | oxygen [cytoplasm] <-> oxygen [mitochondrion] | several | - | - | -
panthetheine 4'-phosphate transport | pantetheine 4'-phosphate [cytoplasm] <-> pantetheine 4'-phosphate [mitochondrion] | several | - | - | -
phenylacetaldehyde transport | phenylacetaldehyde [cytoplasm] <-> phenylacetaldehyde [mitochondrion] | several | - | - | -
phenylalanine transport | L-phenylalanine [cytoplasm] -> L-phenylalanine [mitochondrion] | several | - | - | -
protoporphyrinogen IX transport | protoporphyrinogen [cytoplasm] <-> protoporphyrinogen [mitochondrion] | several | - | - | -
PRPP transport | PRPP [cytoplasm] <-> PRPP [mitochondrion] | several | - | - | -
pyrophosphate transport | diphosphate [cytoplasm] <-> diphosphate [mitochondrion] | several | - | - | -
quinolinate transport | quinolinate [cytoplasm] <-> quinolinate [mitochondrion] | several | - | - | -
riboflavin transport | riboflavin [cytoplasm] -> riboflavin [mitochondrion] | several | - | - | -
S-adenosyl-L-homocysteine transport | S-adenosyl-L-homocysteine [cytoplasm] <-> S-adenosyl-L-homocysteine [mitochondrion] | several | - | - | -
serine transport | L-serine [cytoplasm] <-> L-serine [mitochondrion] | several | - | GNP1 | -
tryptophan transport | L-tryptophan [cytoplasm] -> L-tryptophan [mitochondrion] | several | - | - | -
tryptophol transport | tryptophol [cytoplasm] <-> tryptophol [mitochondrion] | several | - | - | -
tyrosine transport | L-tyrosine [cytoplasm] -> L-tyrosine [mitochondrion] | several | - | - | -
valine transport | L-valine [cytoplasm] <-> L-valine [mitochondrion] | several | - | - | -
water diffusion | H2O [cytoplasm] <-> H2O [mitochondrion] | several | - | - | -
proton leak | H+ [cytoplasm] -> H+ [mitochondrion] | several | - | - | 22672422
heme a transport | heme a [mitochondrion] <-> heme a [cytoplasm] | several | - | - | -
N-acetyl-L-glutamate transport | N-acetyl-L-glutamate [cytoplasm] <-> N-acetyl-L-glutamate [mitochondrion] | several | - | - | -
nicotinate transport | H+ [cytoplasm] + nicotinate [cytoplasm] <-> H+ [mitochondrion] + nicotinate [mitochondrion] | several | - | - | -
propionyl-CoA transport | ATP [cytoplasm] + H2O [cytoplasm] + propionyl-CoA [cytoplasm] -> ADP [mitochondrion] + H+ [mitochondrion] + phosphate [mitochondrion] + propionyl-CoA [mitochondrion] | several | - | - | -
oleate transport | oleate [cytoplasm] <-> oleate [mitochondrion] | several | - | - | -
L-glutamine transport | L-glutamine [cytoplasm] <-> L-glutamine [mitochondrion] | several | - | - | -
O-acetyl-L-serine transport | O-acetyl-L-serine [cytoplasm] <-> O-acetyl-L-serine [mitochondrion] | several | - | - | -
hydrogen sulfide transport | hydrogen sulfide [cytoplasm] <-> hydrogen sulfide [mitochondrion] | several | - | - | -
L-cysteinylglycine transport | H+ [cytoplasm] + L-cysteinylglycine [cytoplasm] <-> H+ [mitochondrion] + L-cysteinylglycine [mitochondrion] | several | - | - | -
thiosulfate transport | thiosulfate [cytoplasm] <-> thiosulfate [mitochondrion] | several | - | - | -
sulphite transport | sulphite [cytoplasm] <-> sulphite [mitochondrion] | several | - | - | -
ethyl hexanoate transport, mitochondrial | ethyl hexanoate [mitochondrion] <-> ethyl hexanoate [cytoplasm] | several | - | - | -
ethyl octanoate transport, mitochondrial | ethyl octanoate [mitochondrion] <-> ethyl octanoate [cytoplasm] | several | - | - | -
ethyl butanoate transport, mitochondrial | ethyl butanoate [mitochondrion] <-> ethyl butanoate [cytoplasm] | several | - | - | -
hexyl acetate transport, mitochondrial | hexyl acetate [mitochondrion] -> hexyl acetate [cytoplasm] | several | - | - | -
ethyl decanoate transport, mitochondrial | ethyl decanoate [mitochondrion] -> ethyl decanoate [cytoplasm] | several | - | - | -
ethyl acetate transport, mitochondrial | ethyl acetate [mitochondrion] -> ethyl acetate [cytoplasm] | several | - | - | -
1-propyl alcohol transport, mitochondrial | propanol [mitochondrion] <-> propanol [cytoplasm] | several | - | - | -
methionol transport, mitochondrial | methionol [mitochondrion] <-> methionol [cytoplasm] | several | - | - | -
tyrosol transport, mitochondrial | tyrosol [mitochondrion] <-> tyrosol [cytoplasm] | several | - | - | -
ethyl propionate transport, mitochondrial | ethyl propionate [mitochondrion] <-> ethyl propionate [cytoplasm] | several | - | - | -
polyphosphate transport, c-m | H+ [cytoplasm] + polyphosphate [cytoplasm] <-> H+ [mitochondrion] + polyphosphate [mitochondrion] | several | - | - | -